Butanoate metabolism in Escherichia coli 3 3884
Subsystem of AGORA2 Escherichia coli 3 3884, a genome-scale metabolic model of Escherichia coli 3 3884, version 2.01. It holds 8 reactions and 7 genes.

reaction | equation | compartment | EC | gene rule | PMID
(S)-3-Hydroxybutanoyl-coa[c] 3-epimerase | (S)-3-hydroxybutanoyl-CoA(4-) <=> (R)-3-hydroxybutanoyl-CoA(4-) | cytosol | 5.1.2.3 | (EC33884_RS18515 or EC33884_RS25420) or (EC33884_RS18515 or EC33884_RS25420) | -
Acetyl-CoA:acetoacetyl-CoA transferase, reversible | Acetoacetyl-CoA + Acetate <=> Acetoacetate + Acetyl-CoA | cytosol | 2.8.3.8 | EC33884_RS02885 and EC33884_RS02885 | -
(R)-3-Hydroxybutanoate:NAD+ oxidoreductase | (R)-3-hydroxybutyrate + Nicotinamide adenine dinucleotide <=> Acetoacetate + proton + Nicotinamide adenine dinucleotide - reduced | cytosol | 1.1.1.30 | EC33884_RS20390 | -
Acetyl-CoA:butyrate-CoA transferase, reversible | Acetate + Butanoyl-CoA <=> Acetyl-CoA + Butyrate | cytosol | 2.8.3.8 | EC33884_RS02885 and EC33884_RS02885 | -
glutaryl-CoA dehydrogenase | Flavin adenine dinucleotide oxidized + glutaryl-CoA(5-) + proton => crotonoyl-CoA(4-) + Carbon dioxide + Flavin adenine dinucleotide reduced | cytosol | 1.3.8.6 | - | -
acyl-CoA dehydrogenase (butanoyl-CoA) | crotonoyl-CoA(4-) + proton + Nicotinamide adenine dinucleotide - reduced <=> Butanoyl-CoA + Nicotinamide adenine dinucleotide | cytosol | 1.3.8.1 | EC33884_RS12425 | -
succinate-semialdehyde dehydrogenase (NAD), reversible | Water + Nicotinamide adenine dinucleotide + Succinic semialdehyde <=> 2 proton + Nicotinamide adenine dinucleotide - reduced + Succinate | cytosol | 1.2.1.16, 1.2.1.24 | EC33884_RS04825 | -
succinate-semialdehyde dehydrogenase (NADP), reversible | Water + Nicotinamide adenine dinucleotide phosphate + Succinic semialdehyde <=> 2 proton + Nicotinamide adenine dinucleotide phosphate - reduced + Succinate | cytosol | 1.2.1.16 | EC33884_RS20010 | -

Genes: EC33884_RS18515, EC33884_RS25420, EC33884_RS02885, EC33884_RS12425, EC33884_RS20390, EC33884_RS04825, EC33884_RS20010